1263760.3 (emmamglass/PATHGENN): Pyruvate metabolism
Organism: Mycoplasmoides pneumoniae 85138
4 reactions and 3 genes.
The model file names no subsystems; reactions are grouped by the subsystem or pathway that their identifiers have in BiGG, VMH, KEGG or MetaCyc, so a group may be only a fragment of its pathway.
The model names genes by KEGG entries, such as mpn:MPN303. These are probably homologs, not this organism's own genes.

- NTP + Pyruvate <=> NDP + Phosphoenolpyruvate + H+ in the cytosol. NTP:pyruvate O2-phosphotransferase (EC 2.7.1.40), encoded by mpn:MPN303.
- (R)-S-Lactoylglutathione + H2O <=> GSH + D-Lactate + H+ in the cytosol. Glyoxalase Ii (EC 3.1.2.6), encoded by haxi:HAALTHF_35130n.
- 2-Oxopropanal + H2O => H+ + D-Lactate in the cytosol. (R)-Lactate Hydro-Lyase (EC 4.2.1.130), encoded by cbra:A6J81_03355.
- H2O + Acetyl-CoA + Glyoxalate => CoA + H+ + L-Malate in the cytosol. Malate Synthase (EC 2.3.3.9, 4.1.3.2), no gene assigned.